One subsystem of Model Exported from COBRA Toolbox (emilpaulitz/PCM), a genome-scale metabolic model of an organism or community that the file does not name: 6 reactions and 7 genes.

reaction | equation | compartment | EC | gene rule | PMID
Tr_THF | 5,6,7,8-Tetrahydrofolate [cytosol] + THF biosynthesis ex-/import constraint [chloroplast] <-> 5,6,7,8-Tetrahydrofolate [chloroplast] | several | - | - | -
Folylpolyglutamate synthase, second glutamate | Adenosine 5-triphosphate + Glutamate + 2 H+, proton + 5,6,7,8-Tetrahydrofolate <-> Adenosine 5-diphosphate + Orthophosphate + THF-L-glutamate; Tetrahydropteroyldiglutamate; | chloroplast | 6.3.2.17 | - | -
Folylpolyglutamate synthase, third glutamate | Adenosine 5-triphosphate + Glutamate + THF-L-glutamate; Tetrahydropteroyldiglutamate; <-> Adenosine 5-diphosphate + Orthophosphate + Tetrahydropteroyltri-L-glutamate | chloroplast | 6.3.2.17 | - | -
chorismate:L-glutamine aminotransferase; 2.6.1.85 | Glutamine + H+, proton + Chorismate -> Glutamate + 4-Amino-4-deoxychorismate | chloroplast | 2.6.1.85 | - | -
4-amino-4-deoxychorismate pyruvate-lyase; 4.1.3.38 | 4-Amino-4-deoxychorismate -> Pyruvate + H+, proton + 4-Aminobenzoate; p-ABA | chloroplast | 4.1.3.38 | (At1g24807 and At2g29690 and At3g55870 and (lcl_NC_062968.1_prot_XP_047976789.1_1849 or lcl_NC_062968.1_prot_XP_047983345.1_894)) or (lcl_NC_062968.1_prot_XP_047976789.1_1849 and At2g29690 and At3g55870 and (lcl_NC_062968.1_prot_XP_047976789.1_1849 or lcl_NC_062968.1_prot_XP_047983345.1_894)) or (At1g25220 and At2g29690 and At3g55870 and (lcl_NC_062968.1_prot_XP_047976789.1_1849 or lcl_NC_062968.1_prot_XP_047983345.1_894)) or (At1g24807 and At2g29690 and At5g05730 and (lcl_NC_062968.1_prot_XP_047976789.1_1849 or lcl_NC_062968.1_prot_XP_047983345.1_894)) or (lcl_NC_062968.1_prot_XP_047976789.1_1849 and At2g29690 and At5g05730 and (lcl_NC_062968.1_prot_XP_047976789.1_1849 or lcl_NC_062968.1_prot_XP_047983345.1_894)) or (At1g25220 and At2g29690 and At5g05730 and (lcl_NC_062968.1_prot_XP_047976789.1_1849 or lcl_NC_062968.1_prot_XP_047983345.1_894)) | -
p-ABA transporter, precursor for THF production | 4-Aminobenzoate; p-ABA [chloroplast] -> 4-Aminobenzoate; p-ABA [cytosol] + THF biosynthesis ex-/import constraint [chloroplast] | several | - | - | -

Subsystem: THF biosynthesis